Cardiolipin Biosynthesis CL(18:1(9Z)/22:5(4Z,7Z,10Z,13Z,16Z)/20:4(5Z,8Z,11Z,14Z)/18:1(9Z)) (SMP0079369, PW080385)

Organism: Bos taurus
Category: Metabolite Pathway / Metabolic
Propagated by homology from SMP0029171

Summary
Cardiolipin (CL) is an important component of the inner mitochondrial membrane where it constitutes about 20% of the total lipid composition. It is essential for the optimal function of numerous enzymes that are involved in mitochondrial energy metabolism. (Wikipedia) Cardiolipin biosynthesis occurs mainly in the mitochondria, but there also exists an alternative synthesis route for CDP-diacylglycerol that takes place in the endoplasmic reticulum. This second route may supplement this pathway. All membrane-localized enzymes are coloured dark green in the image. First, dihydroxyacetone phosphate (or glycerone phosphate) from glycolysis is used by the cytosolic enzyme glycerol-3-phosphate dehydrogenase [NAD(+)] to synthesize sn-glycerol 3-phosphate. Second, the mitochondrial outer membrane enzyme glycerol-3-phosphate acyltransferase esterifies an acyl-group to the sn-1 position of sn-glycerol 3-phosphate to form 1-acyl-sn-glycerol 3-phosphate (lysophosphatidic acid or LPA). Third, the enzyme 1-acyl-sn-glycerol-3-phosphate acyltransferase converts LPA into phosphatidic acid (PA or 1,2-diacyl-sn-glycerol 3-phosphate) by esterifying an acyl-group to the sn-2 position of the glycerol backbone. PA is then transferred to the inner mitochondrial membrane to continue cardiolipin synthesis. Fourth, magnesium-dependent phosphatidate cytidylyltransferase catalyzes the conversion of PA into CDP-diacylglycerol. Fifth, CDP-diacylglycerol--glycerol-3-phosphate 3-phosphatidyltransferase synthesizes phosphatidylglycerophosphate (PGP). Sixth, phosphatidylglycerophosphatase and protein-tyrosine phosphatase dephosphorylates PGP to form phosphatidylglycerol (PG). Last, cardiolipin synthase catalyzes the synthesis of cardiolipin by transferring a phosphatidyl group from a second CDP-diacylglycerol to PG. It requires a divalent metal cation cofactor.

Proteins
Glycerol-3-phosphate dehydrogenase [NAD(+)], cytoplasmic (GPD1, Q5EA88); Phosphatidate cytidylyltransferase 2 (CDS2, A0JNC1); Dihydroxyacetone phosphate acyltransferase (GNPAT, A4IF87); CDP-diacylglycerol--glycerol-3-phosphate 3-phosphatidyltransferase, mitochondrial (PGS1, Q2KJ28); CRLS1 protein (CRLS1, A5PJS7); Protein tyrosine phosphatase, mitochondrial 1 (PTPMT1, Q2NKZ7); 1-acyl-sn-glycerol-3-phosphate acyltransferase delta (AGPAT4, Q5E9R2)

Metabolites
CDP-DG(18:1(9Z)/22:5(4Z,7Z,10Z,13Z,16Z)); CDP-DG(20:4(5Z,8Z,11Z,14Z)/18:1(9Z)); CL(18:1(9Z)/22:5(4Z,7Z,10Z,13Z,16Z)/20:4(5Z,8Z,11Z,14Z)/18:1(9Z)); Coenzyme A; Cytidine monophosphate; Cytidine triphosphate; Dihydroxyacetone phosphate; Glycerol 3-phosphate; Hydrogen Ion; LPA(18:1(9Z)/0:0); NAD; NADH; Oleoyl-CoA; Osbondoyl-CoA; PA(18:1(9Z)/22:5(4Z,7Z,10Z,13Z,16Z)); PG(18:1(9Z)/22:5(4Z,7Z,10Z,13Z,16Z)); PGP(18:1(9Z)/22:5(4Z,7Z,10Z,13Z,16Z)); Phosphate; Pyrophosphate; Water

Steps
1. NADH + Dihydroxyacetone phosphate + Hydrogen Ion => NAD + Glycerol 3-phosphate; catalysed by Glycerol-3-phosphate dehydrogenase [NAD(+)], cytoplasmic (GPD1)
2. Oleoyl-CoA + Glycerol 3-phosphate => Coenzyme A + LPA(18:1(9Z)/0:0); catalysed by Dihydroxyacetone phosphate acyltransferase (GNPAT)
3. Osbondoyl-CoA + LPA(18:1(9Z)/0:0) => Coenzyme A + PA(18:1(9Z)/22:5(4Z,7Z,10Z,13Z,16Z)); catalysed by 1-acyl-sn-glycerol-3-phosphate acyltransferase delta (AGPAT4)
4. Transport: PA(18:1(9Z)/22:5(4Z,7Z,10Z,13Z,16Z)) [Mitochondrial Outer Membrane] => PA(18:1(9Z)/22:5(4Z,7Z,10Z,13Z,16Z)) [Mitochondrial Inner Membrane]
5. Cytidine triphosphate + PA(18:1(9Z)/22:5(4Z,7Z,10Z,13Z,16Z)) => CDP-DG(18:1(9Z)/22:5(4Z,7Z,10Z,13Z,16Z)) + Pyrophosphate; catalysed by Phosphatidate cytidylyltransferase 2 (CDS2); EC 2.7.7.41
6. CDP-DG(18:1(9Z)/22:5(4Z,7Z,10Z,13Z,16Z)) + Glycerol 3-phosphate => Cytidine monophosphate + PGP(18:1(9Z)/22:5(4Z,7Z,10Z,13Z,16Z)); catalysed by CDP-diacylglycerol--glycerol-3-phosphate 3-phosphatidyltransferase, mitochondrial (PGS1); EC 2.7.8.5
7. Water + PGP(18:1(9Z)/22:5(4Z,7Z,10Z,13Z,16Z)) => PG(18:1(9Z)/22:5(4Z,7Z,10Z,13Z,16Z)) + Phosphate; catalysed by Protein tyrosine phosphatase, mitochondrial 1 (PTPMT1)
8. CDP-DG(20:4(5Z,8Z,11Z,14Z)/18:1(9Z)) + PG(18:1(9Z)/22:5(4Z,7Z,10Z,13Z,16Z)) => Cytidine monophosphate + CL(18:1(9Z)/22:5(4Z,7Z,10Z,13Z,16Z)/20:4(5Z,8Z,11Z,14Z)/18:1(9Z)); catalysed by CRLS1 protein (CRLS1)

Linked pathways
Glycolysis via Dihydroxyacetone phosphate

References
PMID 22409430, PMID 16305752, PMID 19393038